One subsystem of SRR9220462.asm1 (Gibbons-Lab/2021_microbiome_course_data), a genome-scale metabolic model of an organism or community that the file does not name: 5 reactions and 11 genes.
The model file names no subsystems; reactions are grouped by the subsystem or pathway that their identifiers have in BiGG, VMH, KEGG or MetaCyc, so a group may be only a fragment of its pathway.

1. CO2FO
   Carbon monoxide + Oxidized ferredoxin + H2O → CO2 + Reduced ferredoxin + 2 H+  (cytosol)
   Genes: k141_363_56 or k141_363_57 or k141_363_58 or k141_363_61 or k141_363_63

2. FORMATE-DEHYDROGENASE-NADP+-RXN
   Formate + NADP+ → CO2 + NADPH  (cytosol)
   Genes: k141_196_20

3. FNRR3
   Oxidized ferredoxin + Hydrogen → Reduced ferredoxin + 2 H+  (cytosol)
   Genes: k141_137_40

4. NADH dehydrogenase (ubiquinone-8 & 3.5 protons), EC 1.6.5.3
   4.5 H+ [cytosol] + NADH [cytosol] + Ubiquinone-8 [cytosol] → 3.5 H+ [extracellular space] + NAD+ [cytosol] + Ubiquinol-8 [cytosol]
   Genes: k141_72_1 and k141_72_2 and k141_72_3

5. Succinyl-coA reductase (NADPH), EC 1.2.1.76
   H+ + NADPH + Succinyl-CoA ⇌ CoA + NADP+ + Succinic semialdehyde  (cytosol)
   Genes: k141_11_44

Genes: k141_363_56, k141_363_57, k141_363_58, k141_363_61, k141_363_63, k141_196_20, k141_137_40, k141_72_1, k141_72_2, k141_72_3, k141_11_44

Subsystem: Oxidoreduction of electron transfer metabolites